EMBL GEMs Subdoligranulum variabile DSM 15176: Transport, extracellular
Organism: Subdoligranulum variabile DSM 15176
30 reactions and 12 genes.
The model file names no subsystems; reactions are grouped by the subsystem or pathway that their identifiers have in BiGG, VMH, KEGG or MetaCyc, so a group may be only a fragment of its pathway.

- Acetaldehyde [extracellular space] ⇌ Acetaldehyde [cytosol]. Acetaldehyde reversible transport, spontaneous (no gene).
- L-Alanine [extracellular space] + H+ [extracellular space] ⇌ L-Alanine [cytosol] + H+ [cytosol]. L alanine reversible transport via proton symport, encoded by WP_007047648.1 or WP_040917369.1 or WP_040918265.1.
- L-Alanine [extracellular space] + Sodium [extracellular space] → L-Alanine [cytosol] + Sodium [cytosol]. Alanine-Sodium symporter, encoded by WP_040918265.1.
- Benzoate [extracellular space] ⇌ Benzoate [cytosol]. Benzoate transport (diffusion), spontaneous (no gene).
- 1,5-Diaminopentane [cytosol] + H+ [extracellular space] + L-Lysine [extracellular space] → H+ [cytosol] + L-Lysine [cytosol] + 1,5-Diaminopentane [extracellular space]. Lysine/Cadaverine antiporter, no gene assigned.
- Choline [extracellular space] + H+ [extracellular space] ⇌ Choline [cytosol] + H+ [cytosol]. Choline transport via proton symport, no gene assigned.
- CO2 [extracellular space] ⇌ CO2 [cytosol]. CO2 transporter via diffusion, spontaneous (no gene).
- Cytidine [extracellular space] + Sodium [extracellular space] → Cytidine [cytosol] + Sodium [cytosol]. Cytidine transport in via sodium symport, no gene assigned.
- Glycolate [extracellular space] + H+ [extracellular space] ⇌ Glycolate [cytosol] + H+ [cytosol]. Glycolate transport via proton symport, reversible, no gene assigned.
- Glycine [extracellular space] + H+ [extracellular space] ⇌ Glycine [cytosol] + H+ [cytosol]. Glycine reversible transport via proton symport, encoded by WP_040918265.1.
- Guanine [extracellular space] + H+ [extracellular space] → Guanine [cytosol] + H+ [cytosol]. Guanine reversible transport via proton symport, encoded by WP_040917428.1.
- H2O [extracellular space] ⇌ H2O [cytosol]. H2O transport via diffusion, spontaneous (no gene).
- Hydrogen sulfide [extracellular space] ⇌ Hydrogen sulfide [cytosol]. H2St, spontaneous (no gene).
- H+ [extracellular space] + Hypoxanthine [extracellular space] → H+ [cytosol] + Hypoxanthine [cytosol]. Hypoxanthine reversible transport via proton symport, encoded by WP_040917428.1.
- H+ [extracellular space] + L-Idonate [extracellular space] ⇌ H+ [cytosol] + L-Idonate [cytosol]. L-idonate transport via proton symport, reversible (EC 3.6.3), encoded by WP_007045647.1.
- H+ [extracellular space] + Indole [extracellular space] ⇌ H+ [cytosol] + Indole [cytosol]. Indole transport via proton symport, reversible, no gene assigned.
- H+ [extracellular space] + Potassium [extracellular space] → H+ [cytosol] + Potassium [cytosol]. Potassium reversible transport  via proton symport, encoded by WP_007047758.1.
- H+ [extracellular space] + Melibiose [extracellular space] → H+ [cytosol] + Melibiose [cytosol]. Melibiose transport in via symport, encoded by WP_007045645.1.
- Sodium [cytosol] + H+ [extracellular space] → H+ [cytosol] + Sodium [extracellular space]. Sodium proton antiporter  HNA is 11, encoded by WP_007046961.1.
- Ammonium [extracellular space] ⇌ Ammonium [cytosol]. Ammonia reversible transport, encoded by WP_040918409.1 (can also be spontaneous).
- H2O [cytosol] + NMN [extracellular space] → H+ [cytosol] + Nicotinamide [cytosol] + Alpha-D-Ribose 5-phosphate [cytosol]. NMN transport via NMN glycohydrolase (EC 3.2.2.14), no gene assigned.
- O2 [extracellular space] ⇌ O2 [cytosol]. O2 transport  diffusion, spontaneous (no gene).
- Sodium [extracellular space] + (R)-Pantothenate [extracellular space] ⇌ Sodium [cytosol] + (R)-Pantothenate [cytosol]. Pantothenate sodium symporter, no gene assigned.
- H+ [extracellular space] + L-Proline [extracellular space] ⇌ H+ [cytosol] + L-Proline [cytosol]. L proline reversible transport via proton symport, encoded by WP_007048027.1.
- Sodium [extracellular space] + L-Proline [extracellular space] → Sodium [cytosol] + L-Proline [cytosol]. Na+/Proline-L symporter, encoded by WP_007048027.1.
- Pyridoxine [extracellular space] ⇌ Pyridoxine [cytosol]. Pyridoxine transport via diffusion, no gene assigned.
- 2 Sodium [extracellular space] + Sulfate [extracellular space] → 2 Sodium [cytosol] + Sulfate [cytosol]. SO4t4 2, encoded by WP_007045544.1.
- Spermidine [cytosol] + H+ [extracellular space] → H+ [cytosol] + Spermidine [extracellular space]. Spermidine transport out via proton antiport, no gene assigned.
- H+ [extracellular space] + Succinate [extracellular space] ⇌ H+ [cytosol] + Succinate [cytosol]. Succinate transport via proton symport, no gene assigned.
- Uracil [extracellular space] ⇌ Uracil [cytosol]. Uracil transport via facilated diffusion, encoded by WP_007047487.1.